AGORA2 Cutibacterium acnes HL103PA1: Heme synthesis
Organism: Cutibacterium acnes HL103PA1
10 reactions and 11 genes.

reaction | equation | compartment | EC | gene rule | PMID
G1SAT: glutamate-1-semialdehyde aminotransferase | L-Glutamate 1-semialdehyde ⇌ 5-Amino-4-oxopentanoate | cytosol | 5.4.3.8 | HMPREF9341_RS07615 | -
PPBNGS: Porphobilinogen Synthase | 2 5-Amino-4-oxopentanoate → 2 Water + proton + Porphobilinogen | cytosol | 4.2.1.24 | HMPREF9341_RS07610 | -
HMBS: Hydroxymethylbilane Synthase | Water + 4 Porphobilinogen → Hydroxymethylbilane + 4 Ammonium | cytosol | 2.5.1.61, 4.3.1.8 | HMPREF9341_RS07600 | -
UPP3S: Uroporphyrinogen-Iii Synthase | Hydroxymethylbilane → Water + Uroporphyrinogen III | cytosol | 4.2.1.75 | HMPREF9341_RS07525 or HMPREF9341_RS07605 | -
UPPDC1: Uroporphyrinogen Decarboxylase (Uroporphyrinogen Iii) | 4 proton + Uroporphyrinogen III → 4 Carbon dioxide + Coproporphyrinogen III | cytosol | 4.1.1.37 | HMPREF9341_RS07590 | -
CPPPGO: Coproporphyrinogen Oxidase (O2 Required) | Coproporphyrinogen III + 2 proton + O2 → 2 Carbon dioxide + 2 Water + Protoporphyrinogen IX | cytosol | 1.3.3.3 | HMPREF9341_RS03070 | -
PPPH: protoporphyrin hydrolase | 3 O2 + 2 Protoporphyrinogen IX → 6 Water + 2 Protoporphyrin | cytosol | 1.3.3.4 | HMPREF9341_RS10285 or HMPREF9341_RS07595 | -
FCLTc: Ferrochelatase, Cytosol | Fe2+ + Protoporphyrin → 2 proton + Protoheme | cytosol | - | HMPREF9341_RS07580 | -
HEMEOS: Heme O synthase | Farnesyl diphosphate + Water + Protoheme → Heme O + Diphosphate | cytosol | 2.5.1.- | HMPREF9341_RS05685 | -
UPPDC2b: uroporphyrinogen decarboxylase (uroporphyrinogen I) | UroporphyrinogenI + 4 proton → 4 Carbon dioxide + Coproporphyrinogen I | cytosol | 4.1.1.37 | HMPREF9341_RS07590 | -

Genes: HMPREF9341_RS03070, HMPREF9341_RS07580, HMPREF9341_RS07615, HMPREF9341_RS05685, HMPREF9341_RS07600, HMPREF9341_RS07610, HMPREF9341_RS10285, HMPREF9341_RS07595, HMPREF9341_RS07525, HMPREF9341_RS07605, HMPREF9341_RS07590